Nucleotide Salvage Pathway in an organism or community that the file does not name
Subsystem of SRR9274595.asm1 (Gibbons-Lab/2021_microbiome_course_data), a genome-scale metabolic model of an organism or community that the file does not name. It holds 83 reactions and 45 genes.
The model file names no subsystems; reactions are grouped by the subsystem or pathway that their identifiers have in BiGG, VMH, KEGG or MetaCyc, so a group may be only a fragment of its pathway.

1. Adenine deaminase, EC 3.5.4.2
   Adenine + H2O + H+ → Hypoxanthine + Ammonium  (cytosol)
   Genes: k141_51_157

2. Hypoxanthine phosphoribosyltransferase (Hypoxanthine), EC 2.4.2.8
   Hypoxanthine + 5-Phospho-alpha-D-ribose 1-diphosphate → IMP + Diphosphate  (cytosol)
   Genes: k141_60_55

3. Purine-nucleoside phosphorylase (Inosine), EC 2.4.2.1, 2.4.2.15
   Inosine + Phosphate ⇌ Hypoxanthine + Alpha-D-Ribose 1-phosphate  (cytosol)

4. Purine-nucleoside phosphorylase (Deoxyinosine), EC 2.4.2.1, 2.4.2.4
   Deoxyinosine + Phosphate ⇌ 2-Deoxy-D-ribose 1-phosphate + Hypoxanthine  (cytosol)

5. Thymidine phosphorylase, EC 2.4.2.2, 2.4.2.4
   Phosphate + Thymidine ⇌ 2-Deoxy-D-ribose 1-phosphate + Thymine  (cytosol)

6. Adenylate kinase, EC 2.7.4.3
   AMP + ATP ⇌ 2 ADP  (cytosol)
   Genes: k141_60_130

7. Adentylate kinase (GTP), EC 2.7.4.10, 2.7.4.4
   AMP + GTP ⇌ ADP + GDP  (cytosol)
   Genes: k141_60_130

8. Adenylate cyclase, EC 4.6.1.1
   ATP → CAMP + Diphosphate  (cytosol)
   Genes: k141_65_34

9. 3',5'-cyclic-nucleotide phosphodiesterase, EC 3.1.4.17, 3.1.4.53
   CAMP + H2O → AMP + H+  (cytosol)

10. Adenosine kinase, EC 2.7.1.20, 2.7.1.74
   Adenosine + ATP → ADP + AMP + H+  (cytosol)
   Genes: k141_60_130

11. ADPribose diphosphatase, EC 3.6.1.13
   ADPribose + H2O → AMP + 2 H+ + Alpha-D-Ribose 5-phosphate  (cytosol)
   Genes: k141_35_100 or k141_35_104

12. Adenine phosphoribosyltransferase, EC 2.4.2.7, 2.4.2.8
   Adenine + 5-Phospho-alpha-D-ribose 1-diphosphate → AMP + Diphosphate  (cytosol)
   Genes: k141_29_25 or k141_60_55

13. Ap4A synthetase, EC 2.7.7
   2 ATP + H+ → P1,P4-Bis(5'-adenosyl) tetraphosphate + Diphosphate  (cytosol)
   Genes: k141_60_83

14. Ap4A hydrolase, EC 3.6.1.41
   P1,P4-Bis(5'-adenosyl) tetraphosphate + H2O → 2 ADP + 2 H+  (cytosol)

15. ATP amine hydrolysis (spontaneous), EC 3.5.4.17, 3.5.4.18
   ATP + H2O + H+ → ITP + Ammonium  (cytosol)
   Genes: none (spontaneous)

16. Adentylate kinase (ITP)
   AMP + ITP ⇌ ADP + IDP  (cytosol)
   Genes: k141_60_130

17. Nucleoside triphosphate pyrophosphorylase (itp), EC 3.6.1.-, 3.6.1.8, 3.6.1.9
   H2O + ITP → H+ + IMP + Diphosphate  (cytosol)
   Genes: k141_25_33 or k141_56_23

18. Cytosine deaminase, EC 3.5.4.1
   Cytosine + H2O + H+ → Ammonium + Uracil  (cytosol)
   Genes: k141_1_6 or k141_26_42

19. Dihydrouracil dehydrogenase (NAD), EC 1.3.1.1
   5,6-dihydrouracil + NAD+ ⇌ H+ + NADH + Uracil  (cytosol)
   Genes: k141_41_77

20. Uracil phosphoribosyltransferase, EC 2.4.2.9
   5-Phospho-alpha-D-ribose 1-diphosphate + Uracil → Diphosphate + UMP  (cytosol)
   Genes: k141_21_10

21. 5'-nucleotidase (UMP), EC 3.1.3.5
   H2O + UMP → Phosphate + Uridine  (cytosol)

22. UMP kinase, EC 2.7.4.14, 2.7.4.22, 2.7.4.4
   ATP + UMP ⇌ ADP + UDP  (cytosol)
   Genes: k141_11_15 or k141_29_33 or (k141_11_15 and k141_29_33)

23. Cytidylate kinase (CMP), EC 2.7.4.14, 2.7.4.25
   ATP + CMP ⇌ ADP + CDP  (cytosol)
   Genes: k141_29_33

24. Nucleoside-diphosphate kinase (ATP:CDP), EC 2.7.4.6
   ATP + CDP ⇌ ADP + CTP  (cytosol)
   Genes: k141_60_130

25. Nucleoside-triphosphatase (CTP), EC 3.6.1.15, 3.6.1.5
   CTP + H2O → CDP + H+ + Phosphate  (cytosol)
   Genes: k141_25_34

26. Pyruvate kinase(4), EC 2.7.1.40
   CDP + H+ + Phosphoenolpyruvate → CTP + Pyruvate  (cytosol)
   Genes: k141_35_99

27. Nucleoside triphosphate pyrophosphorylase (ctp), EC 3.6.1.65, 3.6.1.8, 3.6.1.9
   CTP + H2O → CMP + H+ + Diphosphate  (cytosol)
   Genes: k141_51_152

28. Ribonucleoside triphosphate reductase  CTP, EC 1.17.4.2
   CTP + Reduced thioredoxin → DCTP + H2O + Oxidized thioredoxin  (cytosol)
   Genes: k141_49_44 or k141_6_21 or (k141_49_43 and k141_49_44)

29. DCTP deaminase, EC 3.5.4.13
   DCTP + H2O + H+ → DUTP + Ammonium  (cytosol)
   Genes: k141_1_2

30. DUTP diphosphatase, EC 3.6.1.-, 3.6.1.23, 3.6.1.9
   DUTP + H2O → DUMP + H+ + Diphosphate  (cytosol)
   Genes: k141_25_33 or k141_51_63 or k141_56_23

31. Thymidylate synthase, EC 2.1.1.45
   DUMP + 5,10-Methylenetetrahydrofolate → 7,8-Dihydrofolate + DTMP  (cytosol)
   Genes: k141_60_71

32. DTMP kinase, EC 2.7.4.12, 2.7.4.13, 2.7.4.9
   ATP + DTMP ⇌ ADP + DTDP  (cytosol)
   Genes: k141_41_15

33. Nucleoside-diphosphate kinase (ATP:dTDP), EC 2.7.4.6
   ATP + DTDP ⇌ ADP + DTTP  (cytosol)
   Genes: k141_60_130

34. Uridylate kinase (dUMP), EC 2.7.4.13, 2.7.4.4, 2.7.4.9
   ATP + DUMP ⇌ ADP + DUDP  (cytosol)
   Genes: k141_11_15 or k141_29_33 or k141_41_15

35. Nucleoside-diphosphate kinase (ATP:dUDP), EC 2.7.4.6
   ATP + DUDP ⇌ ADP + DUTP  (cytosol)
   Genes: k141_60_130

36. Nucleoside-diphosphate kinase (ATP:dCDP), EC 2.7.4.6
   ATP + DCDP ⇌ ADP + DCTP  (cytosol)
   Genes: k141_60_130

37. Nucleoside triphosphate pyrophosphorylase (dctp), EC 3.6.1.12, 3.6.1.65, 3.6.1.9
   DCTP + H2O → DCMP + H+ + Diphosphate  (cytosol)
   Genes: k141_51_152

38. Cytidylate kinase (dCMP), EC 2.7.4.13, 2.7.4.14, 2.7.4.25
   ATP + DCMP ⇌ ADP + DCDP  (cytosol)
   Genes: k141_29_33

39. Ribonucleoside-triphosphate reductase (CTP) (flavodoxin)
   CTP + Flavodoxin (reduced) - obsolete → DCTP + Flavodoxin (oxidized) - obsolete + H2O  (cytosol)
   Genes: k141_49_44 or (k141_49_43 and k141_49_44)

40. Ribonucleoside-diphosphate reductase (CDP), EC 1.17.4.1
   CDP + Reduced thioredoxin → DCDP + H2O + Oxidized thioredoxin  (cytosol)
   Genes: k141_10_58 or k141_6_21 or (k141_10_58 and k141_10_60) or (k141_10_57 and k141_10_58 and k141_10_60)

41. Ribonucleoside-diphosphate reductase (CDP) (glutaredoxin)
   CDP + Glutaredoxin (reduced) → DCDP + Glutaredoxin (oxidized) + H2O  (cytosol)
   Genes: k141_10_58 and k141_10_60

42. Deoxyadenylate kinase, EC 2.7.4.11, 2.7.4.13, 2.7.4.3
   ATP + DAMP ⇌ ADP + DADP  (cytosol)
   Genes: k141_60_130

43. Nucleoside-diphosphate kinase (ATP:dADP), EC 2.7.4.6
   ATP + DADP ⇌ ADP + DATP  (cytosol)
   Genes: k141_60_130

44. DATP amine hydrolysis (spontaneous)
   DATP + H2O + H+ → DITP(4-) + Ammonium  (cytosol)
   Genes: none (spontaneous)

45. Nucleoside triphosphate pyrophosphorylase (ditp), EC 3.6.1.-, 3.6.1.66
   DITP(4-) + H2O → DIMP C10H12N4O7P + H+ + Diphosphate  (cytosol)
   Genes: k141_25_33 or k141_56_23

46. 5'-nucleotidase (dIMP)
   DIMP C10H12N4O7P + H2O → Deoxyinosine + Phosphate  (cytosol)

47. Diguanylate cyclase
   2 GTP → Cyclic diguanosine monophosphate + 2 Diphosphate  (cytosol)
   Genes: k141_26_60 or k141_26_66 or k141_61_32 or k141_61_33

48. GTP diphosphohydrolase, EC 3.6.1.5
   GTP + 2 H2O → GMP + 2 H+ + 2 Phosphate  (cytosol)
   Genes: k141_51_62

49. Guanylate kinase (GMP:ATP), EC 2.7.4.8
   ATP + GMP ⇌ ADP + GDP  (cytosol)
   Genes: k141_26_101

50. GTP amine hydrolysis (spontaneous)
   GTP + H2O + H+ → Ammonium + XTP  (cytosol)
   Genes: none (spontaneous)

51. Nucleoside triphosphate pyrophosphorylase (xtp), EC 3.6.1.-, 3.6.1.66
   H2O + XTP → H+ + Diphosphate + Xanthosine 5'-phosphate  (cytosol)
   Genes: k141_25_33 or k141_56_23

52. Guanine deaminase, EC 3.5.4.3
   Guanine + H2O + H+ → Ammonium + Xanthine  (cytosol)
   Genes: k141_1_6

53. Xanthine phosphoribosyltransferase, EC 2.4.2.22, 2.4.2.8
   5-Phospho-alpha-D-ribose 1-diphosphate + Xanthine → Diphosphate + Xanthosine 5'-phosphate  (cytosol)
   Genes: k141_60_55 or k141_65_20

54. Guanine phosphoribosyltransferase, EC 2.4.2.22, 2.4.2.7, 2.4.2.8
   Guanine + 5-Phospho-alpha-D-ribose 1-diphosphate → GMP + Diphosphate  (cytosol)
   Genes: k141_29_25 or k141_60_55

55. Inosine hydrolase, EC 3.2.2.1, 3.2.2.2, 3.2.2.8
   H2O + Inosine → Hypoxanthine + D-Ribose  (cytosol)
   Genes: k141_26_132 or k141_49_11 or k141_61_24

56. Linear diguanylate phosphodiesterase
   5-Phosphoguanylyl(3->5)guanosine + H2O → 2 GMP + H+  (cytosol)

57. Nucleoside-diphosphate kinase (ATP:GDP), EC 2.7.4.6
   ATP + GDP ⇌ ADP + GTP  (cytosol)
   Genes: k141_60_130

58. Nucleoside-diphosphate kinase (ATP:UDP), EC 2.7.4.6
   ATP + UDP ⇌ ADP + UTP  (cytosol)
   Genes: k141_60_130

59. Nucleoside triphosphate pyrophosphorylase (utp), EC 3.6.1.8, 3.6.1.9
   H2O + UTP → H+ + Diphosphate + UMP  (cytosol)
   Genes: k141_25_33 or k141_56_23

60. Ribonucleoside triphosphate reductase  UTP, EC 1.17.4.2
   Reduced thioredoxin + UTP → DUTP + H2O + Oxidized thioredoxin  (cytosol)
   Genes: k141_49_44 or k141_6_21 or (k141_49_43 and k141_49_44)

61. Ribonucleoside-triphosphate reductase (UTP) (flavodoxin)
   Flavodoxin (reduced) - obsolete + UTP → DUTP + Flavodoxin (oxidized) - obsolete + H2O  (cytosol)
   Genes: k141_49_44 or (k141_49_43 and k141_49_44)

62. Nicotinate-nucleotide adenylyltransferase, EC 2.7.7.1, 2.7.7.18
   ATP + H+ + Nicotinate D-ribonucleotide ⇌ Deamino-NAD+ + Diphosphate  (cytosol)
   Genes: k141_35_59

63. Nucleoside-triphosphatase (GTP), EC 3.6.1.15, 3.6.1.5, 3.6.5.1, 3.6.5.2, 3.6.5.3, 3.6.5.4, 3.6.5.5, 3.6.5.6
   GTP + H2O → GDP + H+ + Phosphate  (cytosol)
   Genes: k141_37_58 or k141_44_30 or k141_60_117 or (k141_37_58 and k141_37_59)

64. Nucleoside triphosphate pyrophosphorylase (gtp), EC 3.6.1.-, 3.6.1.8, 3.6.1.9
   GTP + H2O → GMP + H+ + Diphosphate  (cytosol)
   Genes: k141_10_58 or k141_25_33 or k141_56_23

65. Nucleoside triphosphate tripolyhydrolase
   GTP + H2O → Guanosine + Inorganic triphosphate  (cytosol)
   Genes: k141_37_6

66. Pyruvate kinase(2), EC 2.7.1.40
   H+ + Phosphoenolpyruvate + UDP → Pyruvate + UTP  (cytosol)
   Genes: k141_35_99

67. Pyruvate kinase(3), EC 2.7.1.40
   GDP + H+ + Phosphoenolpyruvate → GTP + Pyruvate  (cytosol)
   Genes: k141_35_99

68. Ribonucleoside-diphosphate reductase (ADP), EC 1.17.4.1
   ADP + Reduced thioredoxin → DADP + H2O + Oxidized thioredoxin  (cytosol)
   Genes: k141_10_58 or k141_6_21 or (k141_10_58 and k141_10_60) or (k141_10_57 and k141_10_58 and k141_10_60)

69. Ribonucleoside-diphosphate reductase (ADP) (glutaredoxin)
   ADP + Glutaredoxin (reduced) → DADP + Glutaredoxin (oxidized) + H2O  (cytosol)
   Genes: k141_10_58 and k141_10_60

70. Ribonucleoside-diphosphate reductase (GDP), EC 1.17.4.1
   GDP + Reduced thioredoxin → DGDP + H2O + Oxidized thioredoxin  (cytosol)
   Genes: k141_10_58 or k141_6_21 or (k141_10_58 and k141_10_60) or (k141_10_57 and k141_10_58 and k141_10_60)

71. Deoxyguanylate kinase (dGMP:ATP), EC 2.7.4.12, 2.7.4.13, 2.7.4.8
   ATP + DGMP ⇌ ADP + DGDP  (cytosol)
   Genes: k141_26_101

72. Nucleoside-diphosphate kinase (ATP:dGDP), EC 2.7.4.6
   ATP + DGDP ⇌ ADP + DGTP  (cytosol)
   Genes: k141_60_130

73. Nucleoside triphosphate pyrophosphorylase (dgtp), EC 3.6.1.-, 3.6.1.19, 3.6.1.9
   DGTP + H2O → DGMP + H+ + Diphosphate  (cytosol)
   Genes: k141_25_33 or k141_56_23

74. Nucleoside triphosphate tripolyhydrolase, EC 3.1.5.1
   DGTP + H2O → Deoxyguanosine + Inorganic triphosphate  (cytosol)
   Genes: k141_37_6

75. Ribonucleoside-diphosphate reductase (GDP) (glutaredoxin)
   GDP + Glutaredoxin (reduced) → DGDP + Glutaredoxin (oxidized) + H2O  (cytosol)
   Genes: k141_10_58 and k141_10_60

76. Ribonucleoside-diphosphate reductase (UDP), EC 1.17.4.1
   Reduced thioredoxin + UDP → DUDP + H2O + Oxidized thioredoxin  (cytosol)
   Genes: k141_10_58 or k141_6_21 or (k141_10_58 and k141_10_60) or (k141_10_57 and k141_10_58 and k141_10_60)

77. Ribonucleoside-diphosphate reductase (UDP) (glutaredoxin)
   Glutaredoxin (reduced) + UDP → DUDP + Glutaredoxin (oxidized) + H2O  (cytosol)
   Genes: k141_10_58 and k141_10_60

78. Ribonucleoside triphosphate reductase  ATP, EC 1.17.4.2
   ATP + Reduced thioredoxin → DATP + H2O + Oxidized thioredoxin  (cytosol)
   Genes: k141_49_44 or k141_6_21 or (k141_49_43 and k141_49_44)

79. Ribonucleoside-triphosphate reductase (ATP) (flavodoxin)
   ATP + Flavodoxin (reduced) - obsolete → DATP + Flavodoxin (oxidized) - obsolete + H2O  (cytosol)
   Genes: k141_49_44 or (k141_49_43 and k141_49_44)

80. Ribonucleoside triphosphate reductase  GTP, EC 1.17.4.2
   GTP + Reduced thioredoxin → DGTP + H2O + Oxidized thioredoxin  (cytosol)
   Genes: k141_49_44 or k141_6_21 or (k141_49_43 and k141_49_44)

81. Ribonucleoside-triphosphate reductase (GTP) (flavodoxin)
   Flavodoxin (reduced) - obsolete + GTP → DGTP + Flavodoxin (oxidized) - obsolete + H2O  (cytosol)
   Genes: k141_49_44 or (k141_49_43 and k141_49_44)

82. Thymidine kinase (ATP:thymidine), EC 2.7.1.145, 2.7.1.21
   ATP + Thymidine → ADP + DTMP + H+  (cytosol)
   Genes: k141_41_15

83. Xanthosine hydrolase, EC 3.2.2.1
   H2O + Xanthosine → D-Ribose + Xanthine  (cytosol)
   Genes: k141_26_132 or k141_49_11